Arginine and proline metabolism in an organism or community that the file does not name
Subsystem of E. coli iJR904 (bioasp/meneco-pp), a genome-scale metabolic model of an organism or community that the file does not name. It holds 28 reactions.
The model file names no subsystems; reactions are grouped by the subsystem or pathway that their identifiers have in BiGG, VMH, KEGG or MetaCyc, so a group may be only a fragment of its pathway.

1. Acetylornithine deacetylase, EC 3.5.1.14, 3.5.1.16
   N2-Acetyl-L-ornithine + H2O => Acetate + Ornithine  (cytosol)

2. Ornithine carbamoyltransferase, EC 2.1.3.3
   Carbamoyl phosphate + Ornithine <=> H+ + citr-L + Phosphate  (cytosol)

3. Argininosuccinate synthase, EC 6.3.4.5
   asp-L + ATP C10H12N5O13P3 + citr-L => H+ + Diphosphate + N(omega)-(L-Arginino)succinate + AMP C10H12N5O7P  (cytosol)

4. Acetylornithine transaminase, EC 2.6.1.11
   N2-Acetyl-L-ornithine + 2-Oxoglutarate <=> glu-L + N-Acetyl-L-glutamate 5-semialdehyde  (cytosol)

5. N-acetyl-g-glutamyl-phosphate reductase, EC 1.2.1.38
   N-Acetyl-L-glutamate 5-semialdehyde + Nicotinamide adenine dinucleotide phosphate + Phosphate <=> H+ + Nicotinamide adenine dinucleotide phosphate - reduced + N-Acetyl-L-glutamyl 5-phosphate  (cytosol)

6. N-acetylornithine deacetylase
   N-Acetyl-L-glutamate 5-semialdehyde + H2O => L-Glutamate 5-semialdehyde + Acetate  (cytosol)

7. N-acetylglutamate synthase, EC 2.3.1.1
   Acetyl-CoA + glu-L => H+ + N-Acetyl-L-glutamate + Coenzyme A  (cytosol)

8. Acetylglutamate kinase, EC 2.7.2.8
   N-Acetyl-L-glutamate + ATP C10H12N5O13P3 => ADP C10H12N5O10P2 + N-Acetyl-L-glutamyl 5-phosphate  (cytosol)

9. Glutamate 5-kinase, EC 2.7.2.11
   ATP C10H12N5O13P3 + glu-L => ADP C10H12N5O10P2 + L-Glutamate 5-phosphate  (cytosol)

10. Glutamate-5-semialdehyde dehydrogenase, EC 1.2.1.41
   L-Glutamate 5-phosphate + H+ + Nicotinamide adenine dinucleotide phosphate - reduced => L-Glutamate 5-semialdehyde + Nicotinamide adenine dinucleotide phosphate + Phosphate  (cytosol)

11. Arginine decarboxylase, EC 4.1.1.19
   arg-L + H+ => CO2 + Agmatine  (cytosol)

12. Arginine decarboxylase, EC 4.1.1.19
   arg-L + H+ => Agmatine + CO2  (periplasm)

13. Arginine succinyltransferase, EC 2.3.1.109
   arg-L + Succinyl-CoA => N2-Succinyl-L-arginine + H+ + Coenzyme A  (cytosol)

14. Carbamoyl-phosphate synthase (glutamine-hydrolysing), EC 6.3.5.5
   2 ATP C10H12N5O13P3 + gln-L + H2O + Bicarbonate => 2 ADP C10H12N5O10P2 + 2 H+ + glu-L + Carbamoyl phosphate + Phosphate  (cytosol)

15. Putrescine Transaminase, EC 2.6.1.29, 2.6.1.82
   2-Oxoglutarate + Putrescine => glu-L + 4-Aminobutanal  (cytosol)

16. Aminobutyraldehyde dehydrogenase, EC 1.2.1.-, 1.2.1.19, 1.2.1.3
   4-Aminobutanal + H2O + Nicotinamide adenine dinucleotide => 2 H+ + 4-Aminobutanoate + Nicotinamide adenine dinucleotide - reduced  (cytosol)

17. 4-aminobutyrate transaminase, EC 2.6.1.19
   4-Aminobutanoate + 2-Oxoglutarate => glu-L + Succinic semialdehyde  (cytosol)

18. Succinate-semialdehyde dehydrogenase (NAD), EC 1.2.1.16, 1.2.1.24
   H2O + Nicotinamide adenine dinucleotide + Succinic semialdehyde => Succinate + 2 H+ + Nicotinamide adenine dinucleotide - reduced  (cytosol)

19. Succinate-semialdehyde dehydrogenase (NADP), EC 1.2.1.16, 1.2.1.79
   H2O + Nicotinamide adenine dinucleotide phosphate + Succinic semialdehyde => Succinate + 2 H+ + Nicotinamide adenine dinucleotide phosphate - reduced  (cytosol)

20. Succinylglutamate desuccinylase, EC 3.5.1.96
   H2O + N2-Succinyl-L-glutamate => Succinate + glu-L  (cytosol)

21. Succinylornithine transaminase, EC 2.6.1.81
   2-Oxoglutarate + N2-Succinyl-L-ornithine => glu-L + N2-Succinyl-L-glutamate 5-semialdehyde  (cytosol)

22. Spermidine synthase, EC 2.5.1.16
   S-Adenosylmethioninamine + Putrescine => H+ + 5-Methylthioadenosine + Spermidine  (cytosol)

23. Methylthioadenosine nucleosidase, EC 3.2.2.16, 3.2.2.9
   5-Methylthioadenosine + H2O => Adenine + 5-Methylthio-D-ribose  (cytosol)

24. Glutathionylspermidine synthetase, EC 6.3.1.8, 6.3.1.9
   ATP C10H12N5O13P3 + Reduced glutathione + Spermidine => ADP C10H12N5O10P2 + H+ + Glutathionylspermidine + Phosphate  (cytosol)

25. Glutathionylspermidine amidase, EC 3.5.1.-, 3.5.1.78
   Glutathionylspermidine + H2O => Reduced glutathione + Spermidine  (cytosol)

26. 1-pyrroline-5-carboxylate dehydrogenase, EC 1.2.1.88, 1.5.1.12
   1-Pyrroline-5-carboxylate + 2 H2O + Nicotinamide adenine dinucleotide => H+ + glu-L + Nicotinamide adenine dinucleotide - reduced  (cytosol)

27. Pyrroline-5-carboxylate reductase, EC 1.5.1.2
   1-Pyrroline-5-carboxylate + 2 H+ + Nicotinamide adenine dinucleotide phosphate - reduced => pro-L + Nicotinamide adenine dinucleotide phosphate  (cytosol)

28. Proline dehydrogenase, EC 1.5.-.-, 1.5.99.8
   Flavin adenine dinucleotide oxidized + pro-L => H+ + Flavin adenine dinucleotide reduced + 1-Pyrroline-5-carboxylate  (cytosol)